One subsystem of Path2Models BMID000000142338, a genome-scale metabolic model of Escherichia coli (strain B / BL21-DE3): 8 reactions and 15 genes.
The model assigns no subsystems; reactions are grouped by the KEGG pathway of their KEGG reaction, so a group may be only a fragment of its pathway. Arrows are two-way because the pipeline did not curate directions.

1. acetyl-CoA:phosphate acetyltransferase, EC 2.3.1.8
   CoA + acetyl phosphate(2-) <-> acetyl-CoA(4-) + phosphate  (intracellular)
   Genes: ECD_02222 or ECD_02349 or MetaCyc_GIYE_2220_MONOMER
   KEGG R00230

2. 3-Sulfo-L-alanine carboxy-lyase (taurine-forming), EC 4.1.1.-, 4.1.1.15, 4.1.1.29
   H(+) + L-cysteate(1-) <-> CO(2) + taurine  (intracellular)
   Genes: ECD_01451 or ECD_03365
   KEGG R01682

3. Taurine, 2-oxoglutarate:O2 oxidoreductase (sulfite-forming), EC 1.14.11.17
   CO(2) + ammonioacetaldehyde + succinate(2-) + HSO(3)(-) <-> 2-oxoglutarate + taurine + dioxygen  (intracellular)
   Genes: ECD_00318 or MetaCyc_GIYE_326_MONOMER
   KEGG R05320

4. L-glutamate:NAD+ oxidoreductase (deaminating), EC 1.4.1.2, 1.4.1.3, 1.4.1.4
   H2O + NAD(+) + L-glutamate <-> H(+) + NADH(2-) + NH4(+) + 2-oxoglutarate  (intracellular)
   Genes: ECD_01730 or ECD_03077 or ECD_03078
   KEGG R00243

5. L-Alanine:NAD+ oxidoreductase (deaminating), EC 1.4.1.1
   H2O + L-alanine zwitterion + NAD(+) <-> H(+) + NADH(2-) + NH4(+) + pyruvate  (intracellular)
   Genes: ECD_02215
   KEGG R00396

6. (5-L-glutamyl)-peptide:taurine 5-glutamyltransferase, EC 2.3.2.2
   taurine + (5-L-Glutamyl)-peptide <-> a peptide + 5-Glutamyl-taurine  (intracellular)
   Genes: ECD_03296
   KEGG R01687

7. 3-Sulfino-L-alanine carboxy-lyase, EC 4.1.1.15, 4.1.1.29
   H(+) + 3-sulfino-L-alanine <-> CO(2) + hypotaurine zwitterion  (intracellular)
   Genes: ECD_01451 or ECD_03365
   KEGG R02466

8. ATP:acetate phosphotransferase, EC 2.7.2.1, 2.7.2.15
   acetyl phosphate(2-) + ADP <-> acetate + ATP  (intracellular)
   Genes: ECD_02221 or MetaCyc_GIYE_2219_MONOMER or MetaCyc_GIYE_2993_MONOMER
   KEGG R00315

Subsystem: Taurine and hypotaurine metabolism